# Cardiolipin Biosynthesis CL(14:0/14:1(11Z)/18:0/26:1(9Z)) (SMP0007552, PW008410)

Organism: Saccharomyces cerevisiae
Category: Metabolite Pathway / Metabolic

## Summary
The biosynthesis of cardiolipin (CL) begins in the endoplasmic reticulum. Glycerone phosphate interacts with an NADPH resulting in the release of NADP and glycerol 3-phosphate. Glycerol 3-phosphate reacts with glycerol-3-phosphate O-acyltransferase resulting in the release of 1-acyl-sn-glycerol 3-phosphate (lysophosphatidic acid or LysoPA). The resulting compound reacts with an acyl-CoA via lysophosphatidate acyltransferase, resulting in the release of a phosphatidic acid (PA or 1,2-diacyl-sn-glycerol 3-phosphate). Phosphatidic acid is transported to the mitochondrial outer membrane. Once in, it gets transported into the mitochondrial inner membrane. The phosphatidic acid reacts with cytidine triphosphate through a phosphatidate cytidyltransferase resulting in the release of a CDP-diacylglycerol (CDP-DG). The resulting compound reacts with a glycerol 3-phosphate through a CDP-diacylglycerol-glycerol-3-phosphate 3-phosphatidyltransferase resulting in the release of cytidine monophosphate and phosphatidylglycerophosphate (PGP). PGP reacts with phosphatidylglycerophosphatase GEP4 resulting in the release of phosphatidylglycerol (PG). PG reacts with a CDP-DG through a cardiolipin synthase resulting in the release of CL and cytidine monophosphate. Cardiolipin remodelling begins with the removal of an acyl chain to form 1-monolysocardiolipin (1-MLCL) via the lipase Cld1p. This is followed by the enzyme Taz1p transferring an acyl chain from a phospholipid (e.g. phosphatidylcholine) to reform cardiolipin.

## Proteins
Glycerol-3-phosphate O-acyltransferase 2 (GPT2, P36148); Glycerol-3-phosphate O-acyltransferase 1 (SCT1, P32784); acyl-CoA:lyso-phospholipid acyltransferase (ALE1, Q08548); Probable 1-acyl-sn-glycerol-3-phosphate acyltransferase (SLC1, P33333); Lipase 4 (TGL4, P36165); Lysophosphatidic acid:oleoyl-CoA acyltransferase 1 (LOA1, Q06508); Lipase 5 (TGL5, Q12043); CDP-diacylglycerol--glycerol-3-phosphate 3-phosphatidyltransferase (PGS1, P25578); Phosphatidate cytidylyltransferase, mitochondrial (TAM41, P53230); Phosphatidylglycerophosphatase GEP4, mitochondrial (GEP4, P38812); Protein UPS1, mitochondrial (UPS1, Q05776); Mitochondrial distribution and morphology protein 34 (MDM34, P53083); Phosphatidate cytidylyltransferase (CDS1, P38221); Mitochondrial distribution and morphology protein 35 (MDM35, O60200); Maintenance of mitochondrial morphology protein 1 (MMM1, P41800); Mitochondrial distribution and morphology protein 10 (MDM10, P18409); Mitochondrial distribution and morphology protein 12 (MDM12, Q92328); Cardiolipin synthase (CMP-forming) (CRD1, Q07560); lipase Cldp1 (CENPK1137D_3078, N1P9W4); transacylase Taz1p (CENPK1137D_1833, N1NWI7)

## Metabolites
(2E)-Hexadecenoyl-CoA; 1-MLCL(0:0/16:0/16:0/16:0); 1-palmitoylglycerol 3-phosphate; 2-MLCL(16:0/16:0/16:0/0:0); CDP-DG(14:0/14:1(11Z)); CDP-DG(18:0/26:1(9Z)); CL(14:0/14:1(11Z)/18:0/26:1(9Z)); Coenzyme A; Cytidine monophosphate; Cytidine triphosphate; Glycerol 3-phosphate; Glycerone phosphate; Hydrogen Ion; NADP; NADPH; PA(14:0/14:1(11Z)); PG(16:0/16:0); PGP(16:0/16:0); Palmityl-CoA; Phosphate; Pyrophosphate; Water

## Reactions
1. Hydrogen Ion + Glycerone phosphate + NADPH => NADP + Glycerol 3-phosphate
2. (2E)-Hexadecenoyl-CoA + Glycerol 3-phosphate => Coenzyme A + 1-palmitoylglycerol 3-phosphate; catalyst: Glycerol-3-phosphate O-acyltransferase (GPT2, SCT1)
3. Palmityl-CoA + 1-palmitoylglycerol 3-phosphate => Coenzyme A + PA(14:0/14:1(11Z)); catalyst: oleoyl-CoA: lysophosphatidate acyltransferase (LOA1, ALE1, TGL4, SLC1, TGL5)
4. Transport: PA(14:0/14:1(11Z)) [Mitochondrial Outer Membrane] => PA(14:0/14:1(11Z)) [Inner Membrane]; transporter: Ups1/Mdm35p heterodimer (UPS1, MDM35)
5. Transport: PA(14:0/14:1(11Z)) [Endoplasmic Reticulum] => PA(14:0/14:1(11Z)) [Mitochondrial Outer Membrane]; transporter: ERMES COMPLEX (MMM1, MDM12, MDM10, MDM34)
6. PA(14:0/14:1(11Z)) + Cytidine triphosphate + Hydrogen Ion => CDP-DG(14:0/14:1(11Z)) + Pyrophosphate; catalyst: Phosphatidate cytidylyltransferase (CDS1, TAM41); EC 2.7.7.41
7. CDP-DG(14:0/14:1(11Z)) + Glycerol 3-phosphate => Cytidine monophosphate + PGP(16:0/16:0) + Hydrogen Ion; catalyst: CDP-diacylglycerol--glycerol-3-phosphate 3-phosphatidyltransferase (PGS1); EC 2.7.8.5
8. Water + PGP(16:0/16:0) => PG(16:0/16:0) + Phosphate; catalyst: Phosphatidylglycerophosphatase GEP4, mitochondrial (GEP4); EC 3.1.3.27
9. PG(16:0/16:0) + CDP-DG(18:0/26:1(9Z)) => Cytidine monophosphate + Hydrogen Ion + CL(14:0/14:1(11Z)/18:0/26:1(9Z)); catalyst: Cardiolipin synthase (CMP-forming) (CRD1); EC 2.7.8.41
10. CL(14:0/14:1(11Z)/18:0/26:1(9Z)) => CL(14:0/14:1(11Z)/18:0/26:1(9Z)) (the change is not specified)
11. CL(14:0/14:1(11Z)/18:0/26:1(9Z)) => 1-MLCL(0:0/16:0/16:0/16:0); catalyst: lipase Cldp1 (CENPK1137D_3078)
12. 1-MLCL(0:0/16:0/16:0/16:0) => 2-MLCL(16:0/16:0/16:0/0:0)
13. 2-MLCL(16:0/16:0/16:0/0:0) => 2-MLCL(16:0/16:0/16:0/0:0) (the change is not specified)
14. 2-MLCL(16:0/16:0/16:0/0:0) => CL(14:0/14:1(11Z)/18:0/26:1(9Z)); catalyst: transacylase Taz1p (CENPK1137D_1833)

## References
PMID 8196651, PMID 7961476, PMID 15210723, PMID 7476212, PMID 8789261, PMID 9169874, PMID 11544256, PMID 8196765, PMID 24374639, PMID 7608137, PMID 1332308, PMID 8972579, PMID 8203164